One subsystem of AGORA2 Lactobacillus gasseri CECT 5714, a genome-scale metabolic model of Lactobacillus gasseri CECT 5714, version 2.01: 8 reactions and 2 genes.
Reactions are grouped by the subsystem they have in other AGORA2 strains.

- N6-(1,2-Dicarboxyethyl)-AMP <=> AMP + Fumarate in the cytoplasm. adenylsuccinate lyase (EC 4.3.2.2), encoded by WP_003647742.1 or A131_RS03255 or WP_003647742.1 or A131_RS03255.
- (S)-2-[5-Amino-1-(5-phospho-D-ribosyl)imidazole-4-carboxamido]succinate <=> 5-Amino-1-(5-Phospho-D-ribosyl)imidazole-4-carboxamide + Fumarate in the cytoplasm. adenylosuccinate lyase (EC 4.3.2.2), encoded by A131_RS03255 or WP_003647742.1 or WP_003647742.1 or A131_RS03255.
- L-glutamine + H2O + 5-Phospho-alpha-D-ribose 1-diphosphate => L-glutamate + Diphosphate + 5-Phospho-beta-D-ribosylamine in the cytoplasm. Glutamine Phosphoribosyldiphosphate Amidotransferase (EC 2.4.2.14), no gene assigned.
- ATP + Glycine + 5-Phospho-beta-D-ribosylamine => ADP + N1-(5-Phospho-D-ribosyl)glycinamide + H+ + phosphate in the cytoplasm. phosphoribosylglycinamide synthetase (EC 6.3.4.13), no gene assigned.
- 10-Formyltetrahydrofolate + N1-(5-Phospho-D-ribosyl)glycinamide => N2-Formyl-N1-(5-phospho-D-ribosyl)glycinamide + H+ + 5,6,7,8-Tetrahydrofolate in the cytoplasm. phosphoribosylglycinamide formyltransferase, irreversible (EC 2.1.2.2), no gene assigned.
- ATP + N2-Formyl-N1-(5-phospho-D-ribosyl)glycinamide + L-glutamine + H2O => ADP + 2-(Formamido)-N1-(5-phospho-D-ribosyl)acetamidine + L-glutamate + H+ + phosphate in the cytoplasm. Phosphoribosylformylglycinamidine Synthase (EC 6.3.5.3), no gene assigned.
- ATP + 2-(Formamido)-N1-(5-phospho-D-ribosyl)acetamidine => ADP + 5-amino-1-(5-phospho-D-ribosyl)imidazole + 2 H+ + phosphate in the cytoplasm. phosphoribosylaminoimidazole synthase (EC 6.3.3.1), no gene assigned.
- ATP + Formate + N1-(5-Phospho-D-ribosyl)glycinamide => ADP + N2-Formyl-N1-(5-phospho-D-ribosyl)glycinamide + H+ + phosphate in the cytoplasm. GAR transformylase-T (EC 2.1.2.-), no gene assigned.

Subsystem: Purine synthesis